A KEGG organism pathway
Organism: Hymenobacter sp. DG25B (Prokaryotes > Bacteria > Bacteroidota > Hymenobacter) (part 1 of 2)
Projected from a reference pathway through KEGG orthologs, so not all of it need apply to this organism.

## Reaction sequence 1
Step 1: 5-Phospho-alpha-D-ribose 1-diphosphate <=> 1-(5-Phospho-D-ribosyl)-ATP. 1-(5-Phospho-D-ribosyl)-ATP + Diphosphate <=> ATP + 5-Phospho-alpha-D-ribose 1-diphosphate (R01071, EC 2.4.2.17). Catalysed by ATP phosphoribosyltransferase: PK28_10115.
Step 2: 1-(5-Phospho-D-ribosyl)-ATP <=> Phosphoribosyl-AMP. 1-(5-Phospho-D-ribosyl)-ATP + H2O <=> Phosphoribosyl-AMP + Diphosphate (R04035, EC 3.6.1.31). Catalysed by phosphoribosyl-AMP cyclohydrolase / phosphoribosyl-ATP pyrophosphohydrolase: PK28_10155.
Step 3: Phosphoribosyl-AMP <=> 5-(5-Phospho-D-ribosylaminoformimino)-1-(5-phosphoribosyl)-imidazole-4-carboxamide. Phosphoribosyl-AMP + H2O <=> 5-(5-Phospho-D-ribosylaminoformimino)-1-(5-phosphoribosyl)-imidazole-4-carboxamide (R04037, EC 3.5.4.19). Catalysed by phosphoribosyl-AMP cyclohydrolase / phosphoribosyl-ATP pyrophosphohydrolase: PK28_10155.
Step 4: 5-(5-Phospho-D-ribosylaminoformimino)-1-(5-phosphoribosyl)-imidazole-4-carboxamide <=> N-(5'-Phospho-D-1'-ribulosylformimino)-5-amino-1-(5''-phospho-D-ribosyl)-4-imidazolecarboxamide (R04640, EC 5.3.1.16). Catalysed by phosphoribosylformimino-5-aminoimidazole carboxamide ribotide isomerase: PK28_10145.
Step 5: N-(5'-Phospho-D-1'-ribulosylformimino)-5-amino-1-(5''-phospho-D-ribosyl)-4-imidazolecarboxamide <=> D-erythro-1-(Imidazol-4-yl)glycerol 3-phosphate. N-(5'-Phospho-D-1'-ribulosylformimino)-5-amino-1-(5''-phospho-D-ribosyl)-4-imidazolecarboxamide + L-Glutamine <=> D-erythro-1-(Imidazol-4-yl)glycerol 3-phosphate + 1-(5'-Phosphoribosyl)-5-amino-4-imidazolecarboxamide + L-Glutamate (R04558, EC 4.3.2.10). Catalysed by imidazole glycerol-phosphate synthase subunit HisF: PK28_10150; imidazole glycerol-phosphate synthase subunit HisH: hisH (PK28_10140).
Step 6: D-erythro-1-(Imidazol-4-yl)glycerol 3-phosphate <=> 3-(Imidazol-4-yl)-2-oxopropyl phosphate. D-erythro-1-(Imidazol-4-yl)glycerol 3-phosphate <=> 3-(Imidazol-4-yl)-2-oxopropyl phosphate + H2O (R03457, EC 4.2.1.19). Catalysed by imidazoleglycerol-phosphate dehydratase / histidinol-phosphatase: PK28_10135.
Step 7: 3-(Imidazol-4-yl)-2-oxopropyl phosphate <=> L-Histidinol phosphate. L-Histidinol phosphate + 2-Oxoglutarate <=> 3-(Imidazol-4-yl)-2-oxopropyl phosphate + L-Glutamate (R03243, EC 2.6.1.9). Catalysed by histidinol-phosphate aminotransferase: PK28_10125.
Step 8: L-Histidinol phosphate <=> L-Histidinol. L-Histidinol phosphate + H2O <=> L-Histidinol + Orthophosphate (R03013, EC 3.1.3.15). Catalysed by imidazoleglycerol-phosphate dehydratase / histidinol-phosphatase: PK28_10135.
Step 9: L-Histidinol <=> L-Histidinal. L-Histidinol + NAD+ <=> L-Histidinal + NADH + H+ (R03012, EC 1.1.1.23). Catalysed by histidinol dehydrogenase: PK28_10120.
Step 10: L-Histidinal <=> L-Histidine. L-Histidinal + H2O + NAD+ <=> L-Histidine + NADH + H+ (R01163, EC 1.1.1.23). Catalysed by histidinol dehydrogenase: PK28_10120.

## Reaction sequence 2
Step 1: L-Glutamate <=> L-Glutamyl-tRNA(Glu). tRNA(Glu) + L-Glutamate + ATP <=> L-Glutamyl-tRNA(Glu) + Diphosphate + AMP (R05578, EC 6.1.1.17). Catalysed by glutamyl-tRNA synthetase: PK28_02040.
Step 2: L-Glutamyl-tRNA(Glu) <=> (S)-4-Amino-5-oxopentanoate. L-Glutamyl-tRNA(Glu) + NADPH + H+ <=> (S)-4-Amino-5-oxopentanoate + tRNA(Glu) + NADP+ (R04109, EC 1.2.1.70). Catalysed by glutamyl-tRNA reductase: PK28_02415.
Step 3: (S)-4-Amino-5-oxopentanoate <=> 5-Aminolevulinate. 5-Aminolevulinate <=> (S)-4-Amino-5-oxopentanoate (R02272, EC 5.4.3.8). Catalysed by glutamate-1-semialdehyde 2,1-aminomutase: PK28_08345.
Step 4: 5-Aminolevulinate <=> Porphobilinogen. 2 5-Aminolevulinate <=> Porphobilinogen + 2 H2O (R00036, EC 4.2.1.24). Catalysed by porphobilinogen synthase: PK28_00690.
Step 5: Porphobilinogen <=> Hydroxymethylbilane. 4 Porphobilinogen + H2O <=> Hydroxymethylbilane + 4 Ammonia (R00084, EC 2.5.1.61). Catalysed by hydroxymethylbilane synthase: PK28_14880.
Step 6: Hydroxymethylbilane <=> Uroporphyrinogen III. Hydroxymethylbilane <=> Uroporphyrinogen III + H2O (R03165, EC 4.2.1.75). Catalysed by uroporphyrinogen-III synthase: PK28_03335.
Step 7: Uroporphyrinogen III <=> Coproporphyrinogen III. Uroporphyrinogen III <=> Coproporphyrinogen III + 4 CO2 (R03197, EC 4.1.1.37). Catalysed by uroporphyrinogen decarboxylase: hemE (PK28_06485).
Step 8: Coproporphyrinogen III <=> Protoporphyrinogen IX. Coproporphyrinogen III + Oxygen <=> Protoporphyrinogen IX + 2 CO2 + 2 H2O (R03220, EC 1.3.3.3). Catalysed by coproporphyrinogen III oxidase: PK28_10450.
Step 9: Protoporphyrinogen IX <=> Protoporphyrin. Protoporphyrinogen IX + 3 Oxygen <=> Protoporphyrin + 3 Hydrogen peroxide (R03222, EC 1.3.3.4). Catalysed by protoporphyrinogen/coproporphyrinogen III oxidase: PK28_13140.
Step 10: Protoporphyrin <=> Heme. Protoporphyrin + Fe2+ <=> Heme + 2 H+ (R00310, EC 4.98.1.1). Catalysed by protoporphyrin/coproporphyrin ferrochelatase: PK28_03785.

## Reaction sequence 3
Step 1: L-Aspartate <=> 4-Phospho-L-aspartate. ATP + L-Aspartate <=> ADP + 4-Phospho-L-aspartate (R00480, EC 2.7.2.4). Catalysed by aspartate kinase: PK28_09015, PK28_12580.
Step 2: 4-Phospho-L-aspartate <=> L-Aspartate 4-semialdehyde. L-Aspartate 4-semialdehyde + Orthophosphate + NADP+ <=> 4-Phospho-L-aspartate + NADPH + H+ (R02291, EC 1.2.1.11). Catalysed by aspartate-semialdehyde dehydrogenase: PK28_16035.
Step 3: L-Aspartate 4-semialdehyde <=> (2S,4S)-4-Hydroxy-2,3,4,5-tetrahydrodipicolinate. L-Aspartate 4-semialdehyde + Pyruvate <=> (2S,4S)-4-Hydroxy-2,3,4,5-tetrahydrodipicolinate + H2O (R10147, EC 4.3.3.7). Catalysed by 4-hydroxy-tetrahydrodipicolinate synthase: PK28_09510.
Step 4: (2S,4S)-4-Hydroxy-2,3,4,5-tetrahydrodipicolinate <=> 2,3,4,5-Tetrahydrodipicolinate. 2,3,4,5-Tetrahydrodipicolinate + NAD+ + H2O <=> (2S,4S)-4-Hydroxy-2,3,4,5-tetrahydrodipicolinate + NADH + H+ (R04198, EC 1.17.1.8). Catalysed by 4-hydroxy-tetrahydrodipicolinate reductase: PK28_13585. Alternatively: 2,3,4,5-Tetrahydrodipicolinate + NADP+ + H2O <=> (2S,4S)-4-Hydroxy-2,3,4,5-tetrahydrodipicolinate + NADPH + H+ (R04199, EC 1.17.1.8). Catalysed by 4-hydroxy-tetrahydrodipicolinate reductase: PK28_13585.
Step 5: 2,3,4,5-Tetrahydrodipicolinate <=> LL-2,6-Diaminoheptanedioate. LL-2,6-Diaminoheptanedioate + 2-Oxoglutarate <=> 2,3,4,5-Tetrahydrodipicolinate + L-Glutamate + H2O (R07613, EC 2.6.1.83). Catalysed by LL-diaminopimelate aminotransferase: PK28_01715.
Step 6: LL-2,6-Diaminoheptanedioate <=> meso-2,6-Diaminoheptanedioate (R02735, EC 5.1.1.7). Catalysed by diaminopimelate epimerase: PK28_15400.
Step 7: meso-2,6-Diaminoheptanedioate <=> L-Lysine. meso-2,6-Diaminoheptanedioate <=> L-Lysine + CO2 (R00451, EC 4.1.1.20). Catalysed by diaminopimelate decarboxylase: PK28_12585.

## Reaction sequence 4
Step 1: Chorismate <=> Anthranilate. Chorismate + Ammonia <=> Anthranilate + Pyruvate + H2O (R00985, EC 4.1.3.27). Catalysed by anthranilate synthase component I: PK28_08105; anthranilate synthase component II: PK28_03650, PK28_08110. Alternatively: Chorismate + L-Glutamine <=> Anthranilate + Pyruvate + L-Glutamate (R00986, EC 4.1.3.27). Catalysed by anthranilate synthase component I: PK28_08105; anthranilate synthase component II: PK28_03650, PK28_08110.
Step 2: Anthranilate <=> N-(5-Phospho-D-ribosyl)anthranilate. N-(5-Phospho-D-ribosyl)anthranilate + Diphosphate <=> Anthranilate + 5-Phospho-alpha-D-ribose 1-diphosphate (R01073, EC 2.4.2.18). Catalysed by anthranilate phosphoribosyltransferase: PK28_08115.
Step 3: N-(5-Phospho-D-ribosyl)anthranilate <=> 1-(2-Carboxyphenylamino)-1-deoxy-D-ribulose 5-phosphate (R03509, EC 5.3.1.24). Catalysed by phosphoribosylanthranilate isomerase: PK28_01395, PK28_10070.
Step 4: 1-(2-Carboxyphenylamino)-1-deoxy-D-ribulose 5-phosphate <=> Indoleglycerol phosphate. 1-(2-Carboxyphenylamino)-1-deoxy-D-ribulose 5-phosphate <=> Indoleglycerol phosphate + CO2 + H2O (R03508, EC 4.1.1.48). Catalysed by indole-3-glycerol phosphate synthase: PK28_08120.
Step 5: Indoleglycerol phosphate <=> L-Tryptophan. L-Serine + Indoleglycerol phosphate <=> L-Tryptophan + D-Glyceraldehyde 3-phosphate + H2O (R02722, EC 4.2.1.20). Catalysed by tryptophan synthase alpha chain: PK28_08135; tryptophan synthase beta chain: PK28_08130.

## Reaction sequence 5
Step 1: Acetyl-CoA + Oxaloacetate <=> Citrate. Citrate + CoA <=> Acetyl-CoA + H2O + Oxaloacetate (R00351, EC 2.3.3.1). Catalysed by citrate synthase: gltA (PK28_09710).
Step 2: Citrate <=> cis-Aconitate. Citrate <=> cis-Aconitate + H2O (R01325, EC 4.2.1.3). Catalysed by aconitate hydratase: PK28_07065.
Step 3: cis-Aconitate <=> Isocitrate. Isocitrate <=> cis-Aconitate + H2O (R01900, EC 4.2.1.3). Catalysed by aconitate hydratase: PK28_07065.
Step 4: Isocitrate <=> Glyoxylate. Isocitrate <=> Succinate + Glyoxylate (R00479, EC 4.1.3.1). Catalysed by isocitrate/methylisocitrate lyase: PK28_13965.
Step 5: Acetyl-CoA + Glyoxylate <=> (S)-Malate. (S)-Malate + CoA <=> Acetyl-CoA + H2O + Glyoxylate (R00472, EC 2.3.3.9). Catalysed by malate synthase: PK28_13970.
Step 6: (S)-Malate <=> Oxaloacetate. (S)-Malate + NAD+ <=> Oxaloacetate + NADH + H+ (R00342, EC 1.1.1.37). Catalysed by malate dehydrogenase: PK28_05915.

## Reaction sequence 6 (genes listed for only part of it)
Step 1: Geranylgeranyl diphosphate <=> Prephytoene diphosphate. 2 Geranylgeranyl diphosphate <=> Diphosphate + Prephytoene diphosphate (R02065, EC 2.5.1.32). Catalysed by 15-cis-phytoene synthase: PK28_06805.
Step 2: Prephytoene diphosphate <=> 15-cis-Phytoene. Prephytoene diphosphate <=> Diphosphate + 15-cis-Phytoene (R04218, EC 2.5.1.32). Catalysed by 15-cis-phytoene synthase: PK28_06805.
Step 3: 15-cis-Phytoene <=> 15,9'-dicis-Phytofluene. Reaction R09653. No gene is listed for this step.
Step 4: 15,9'-dicis-Phytofluene <=> 9,15,9'-tricis-zeta-Carotene. Reaction R09654. No gene is listed for this step.
Step 5: 9,15,9'-tricis-zeta-Carotene <=> 9,9'-dicis-zeta-Carotene. Reaction R09655. No gene is listed for this step.
Step 6: 9,9'-dicis-zeta-Carotene <=> 7,9,9'-tricis-Neurosporene. Reaction R09656. No gene is listed for this step.
Step 7: 7,9,9'-tricis-Neurosporene <=> 7,9,7',9'-tetracis-Lycopene. Reaction R09658. No gene is listed for this step.
Step 8: 7,9,7',9'-tetracis-Lycopene <=> Lycopene. Reaction R07512. No gene is listed for this step.
Step 9: From the product of step 2: 15-cis-Phytoene <=> all-trans-Phytofluene. 15-cis-Phytoene + Acceptor <=> all-trans-Phytofluene + Reduced acceptor (R09692, EC 1.3.99.28, 1.3.99.29, 1.3.99.31). Catalysed by phytoene desaturase: PK28_06800.
Step 10: all-trans-Phytofluene <=> all-trans-zeta-Carotene. all-trans-Phytofluene + Acceptor <=> all-trans-zeta-Carotene + Reduced acceptor (R04787, EC 1.3.99.28, 1.3.99.29, 1.3.99.31). Catalysed by phytoene desaturase: PK28_06800.
Step 11: all-trans-zeta-Carotene <=> all-trans-Neurosporene. all-trans-zeta-Carotene + Reduced acceptor + Oxygen <=> all-trans-Neurosporene + 2 H2O + Acceptor (R04798, EC 1.3.99.26, 1.3.99.28, 1.3.99.31). Catalysed by phytoene desaturase: PK28_06800.
Step 12: all-trans-Neurosporene <=> Lycopene. all-trans-Neurosporene + Reduced acceptor + Oxygen <=> Lycopene + Acceptor + 2 H2O (R04800, EC 1.3.99.26, 1.3.99.31). Catalysed by phytoene desaturase: PK28_06800.

## Reaction sequence 7
Step 1: D-Glucose 1-phosphate <=> dTDP-glucose. dTTP + D-Glucose 1-phosphate <=> Diphosphate + dTDP-glucose (R02328, EC 2.7.7.24). Catalysed by glucose-1-phosphate thymidylyltransferase: PK28_02520, PK28_03195, PK28_16200.
Step 2: dTDP-glucose <=> dTDP-4-oxo-6-deoxy-D-glucose. dTDP-glucose <=> dTDP-4-oxo-6-deoxy-D-glucose + H2O (R06513, EC 4.2.1.46). Catalysed by dTDP-glucose 4,6-dehydratase: PK28_02510, PK28_05760.
Step 3: dTDP-4-oxo-6-deoxy-D-glucose <=> dTDP-4-dehydro-beta-L-rhamnose (R06514, EC 5.1.3.13). Catalysed by dTDP-4-dehydrorhamnose 3,5-epimerase: PK28_07675, PK28_16535.
Step 4: dTDP-4-dehydro-beta-L-rhamnose <=> dTDP-L-rhamnose. dTDP-L-rhamnose + NADP+ <=> dTDP-4-dehydro-beta-L-rhamnose + NADPH + H+ (R02777, EC 1.1.1.133). Catalysed by dTDP-4-dehydrorhamnose reductase: PK28_05210, PK28_14865.

## Reaction sequence 8
Step 1: beta-Carotene <=> Echinenone. beta-Carotene + 2 Reduced acceptor + 2 Oxygen <=> Echinenone + 2 Acceptor + 3 H2O (R05345, EC 1.14.99.63). Catalysed by beta-carotene/zeaxanthin 4-ketolase: PK28_06820.
Step 2: Echinenone <=> Canthaxanthin. Echinenone + 2 Reduced acceptor + 2 Oxygen <=> Canthaxanthin + 2 Acceptor + 3 H2O (R07563, EC 1.14.99.63). Catalysed by beta-carotene/zeaxanthin 4-ketolase: PK28_06820.
Step 3: Canthaxanthin <=> Phoenicoxanthin. Canthaxanthin + 2 Reduced ferredoxin + H+ + Oxygen <=> Phoenicoxanthin + 2 Oxidized ferredoxin + H2O (R07568, EC 1.14.15.24). Catalysed by beta-carotene 3-hydroxylase: PK28_06780.
Step 4: Phoenicoxanthin <=> Astaxanthin. Phoenicoxanthin + 2 Reduced ferredoxin + H+ + Oxygen <=> Astaxanthin + 2 Oxidized ferredoxin + H2O (R07572, EC 1.14.15.24). Catalysed by beta-carotene 3-hydroxylase: PK28_06780.

## Reaction sequence 9
Step 1: Lycopene <=> gamma-Carotene (R05341, EC 5.5.1.19). Catalysed by lycopene beta-cyclase: PK28_02805.
Step 2: gamma-Carotene <=> beta-Carotene (R03824, EC 5.5.1.19). Catalysed by lycopene beta-cyclase: PK28_02805.
Step 3: beta-Carotene <=> beta-Cryptoxanthin. beta-Carotene + 2 Reduced ferredoxin + H+ + Oxygen <=> beta-Cryptoxanthin + 2 Oxidized ferredoxin + H2O (R07558, EC 1.14.15.24). Catalysed by beta-carotene 3-hydroxylase: PK28_06780.
Step 4: beta-Cryptoxanthin <=> Zeaxanthin. beta-Cryptoxanthin + 2 Reduced ferredoxin + H+ + Oxygen <=> Zeaxanthin + 2 Oxidized ferredoxin + H2O (R07559, EC 1.14.15.24). Catalysed by beta-carotene 3-hydroxylase: PK28_06780.

## Reaction sequence 10
Step 1: L-Serine <=> O-Acetyl-L-serine. L-Serine + Acetyl-CoA <=> O-Acetyl-L-serine + CoA (R00586, EC 2.3.1.30). Catalysed by serine O-acetyltransferase: PK28_05705.
Step 2: O-Acetyl-L-serine + Hydrogen sulfide <=> L-Cysteine. O-Acetyl-L-serine + Hydrogen sulfide <=> L-Cysteine + Acetate (R00897, EC 2.5.1.47). Catalysed by cysteine synthase: PK28_05710.

## Reaction sequence 11 (genes listed for only part of it)
Step 1: GTP <=> 2,5-Diamino-6-(5-phospho-D-ribosylamino)pyrimidin-4(3H)-one. GTP + 4 H2O <=> Formate + 2,5-Diamino-6-(5-phospho-D-ribosylamino)pyrimidin-4(3H)-one + 2 Orthophosphate (R00425, EC 3.5.4.25). Catalysed by 3,4-dihydroxy 2-butanone 4-phosphate synthase / GTP cyclohydrolase II: PK28_09385.
Step 2: 2,5-Diamino-6-(5-phospho-D-ribosylamino)pyrimidin-4(3H)-one <=> 5-Amino-6-(5'-phosphoribosylamino)uracil. 2,5-Diamino-6-(5-phospho-D-ribosylamino)pyrimidin-4(3H)-one + H2O <=> 5-Amino-6-(5'-phosphoribosylamino)uracil + Ammonia (R03459, EC 3.5.4.26). Catalysed by diaminohydroxyphosphoribosylaminopyrimidine deaminase / 5-amino-6-(5-phosphoribosylamino)uracil reductase: PK28_02485.
Step 3: 5-Amino-6-(5'-phosphoribosylamino)uracil <=> 5-Amino-6-(5'-phospho-D-ribitylamino)uracil. 5-Amino-6-(5'-phospho-D-ribitylamino)uracil + NADP+ <=> 5-Amino-6-(5'-phosphoribosylamino)uracil + NADPH + H+ (R03458, EC 1.1.1.193). Catalysed by diaminohydroxyphosphoribosylaminopyrimidine deaminase / 5-amino-6-(5-phosphoribosylamino)uracil reductase: PK28_02485.
Step 4: 5-Amino-6-(5'-phospho-D-ribitylamino)uracil <=> 5-Amino-6-(1-D-ribitylamino)uracil. Reaction R07280. No gene is listed for this step.
Step 5: New starting compound: D-Ribulose 5-phosphate <=> L-3,4-Dihydroxybutan-2-one 4-phosphate. D-Ribulose 5-phosphate <=> L-3,4-Dihydroxybutan-2-one 4-phosphate + Formate (R07281, EC 4.1.99.12). Catalysed by 3,4-dihydroxy 2-butanone 4-phosphate synthase / GTP cyclohydrolase II: PK28_09385.
Step 6: 5-Amino-6-(1-D-ribitylamino)uracil + L-3,4-Dihydroxybutan-2-one 4-phosphate <=> 6,7-Dimethyl-8-(D-ribityl)lumazine. 5-Amino-6-(1-D-ribitylamino)uracil + L-3,4-Dihydroxybutan-2-one 4-phosphate <=> 6,7-Dimethyl-8-(D-ribityl)lumazine + 2 H2O + Orthophosphate (R04457, EC 2.5.1.78). Catalysed by 6,7-dimethyl-8-ribityllumazine synthase: PK28_01955.
Step 7: 6,7-Dimethyl-8-(D-ribityl)lumazine <=> Riboflavin. 2 6,7-Dimethyl-8-(D-ribityl)lumazine <=> Riboflavin + 5-Amino-6-(1-D-ribitylamino)uracil (R00066, EC 2.5.1.9). Catalysed by riboflavin synthase: PK28_10465.
Step 8: Riboflavin <=> FMN. ATP + Riboflavin <=> ADP + FMN (R00549, EC 2.7.1.26). Catalysed by riboflavin kinase / FMN adenylyltransferase: PK28_13715.
Step 9: FMN <=> FAD. ATP + FMN <=> Diphosphate + FAD (R00161, EC 2.7.7.2). Catalysed by riboflavin kinase / FMN adenylyltransferase: PK28_13715.

## Reaction sequence 12 (genes listed for only part of it)
Step 1: Chorismate <=> Isochorismate (R01717, EC 5.4.4.2). Catalysed by isochorismate synthase: PK28_12850.
Step 2: Isochorismate <=> 2-Succinyl-5-enolpyruvyl-6-hydroxy-3-cyclohexene-1-carboxylate. Isochorismate + 2-Oxoglutarate <=> 2-Succinyl-5-enolpyruvyl-6-hydroxy-3-cyclohexene-1-carboxylate + CO2 (R08165, EC 2.2.1.9). Catalysed by 2-succinyl-5-enolpyruvyl-6-hydroxy-3-cyclohexene-1-carboxylate synthase: PK28_12855.
Step 3: 2-Succinyl-5-enolpyruvyl-6-hydroxy-3-cyclohexene-1-carboxylate <=> (1R,6R)-6-Hydroxy-2-succinylcyclohexa-2,4-diene-1-carboxylate. Reaction R08166. No gene is listed for this step.
Step 4: (1R,6R)-6-Hydroxy-2-succinylcyclohexa-2,4-diene-1-carboxylate <=> 2-Succinylbenzoate. 2-Succinylbenzoate + H2O <=> (1R,6R)-6-Hydroxy-2-succinylcyclohexa-2,4-diene-1-carboxylate (R04031, EC 4.2.1.113). Catalysed by o-succinylbenzoate synthase: PK28_12230.
Step 5: 2-Succinylbenzoate <=> 2-Succinylbenzoyl-CoA. ATP + 2-Succinylbenzoate + CoA <=> AMP + Diphosphate + 2-Succinylbenzoyl-CoA (R04030, EC 6.2.1.26). Catalysed by o-succinylbenzoate---CoA ligase: PK28_12875.
Step 6: 2-Succinylbenzoyl-CoA <=> 1,4-Dihydroxy-2-naphthoyl-CoA. 2-Succinylbenzoyl-CoA <=> 1,4-Dihydroxy-2-naphthoyl-CoA + H2O (R07263, EC 4.1.3.36). Catalysed by naphthoate synthase: PK28_12860.
Step 7: 1,4-Dihydroxy-2-naphthoyl-CoA <=> 1,4-Dihydroxy-2-naphthoate. 1,4-Dihydroxy-2-naphthoyl-CoA + H2O <=> 1,4-Dihydroxy-2-naphthoate + CoA (R07262, EC 3.1.2.28). Catalysed by 1,4-dihydroxy-2-naphthoyl-CoA hydrolase: PK28_12845.
Step 8: 1,4-Dihydroxy-2-naphthoate + all-trans-Polyprenyl diphosphate <=> Demethylmenaquinol. all-trans-Polyprenyl diphosphate + 1,4-Dihydroxy-2-naphthoate <=> Demethylmenaquinol + Diphosphate + CO2 (R10757, EC 2.5.1.74). Catalysed by 1,4-dihydroxy-2-naphthoate polyprenyltransferase: PK28_13105.
Step 9: Demethylmenaquinol <=> Menaquinol. Demethylmenaquinol + S-Adenosyl-L-methionine <=> Menaquinol + S-Adenosyl-L-homocysteine (R09736, EC 2.1.1.163). Catalysed by demethylmenaquinone methyltransferase / 2-methoxy-6-polyprenyl-1,4-benzoquinol methylase: PK28_09045.

## Reaction sequence 13 (genes listed for only part of it)
Step 1: D-Glyceraldehyde 3-phosphate + Pyruvate <=> 1-Deoxy-D-xylulose 5-phosphate. Pyruvate + D-Glyceraldehyde 3-phosphate <=> 1-Deoxy-D-xylulose 5-phosphate + CO2 (R05636, EC 2.2.1.7). Catalysed by 1-deoxy-D-xylulose-5-phosphate synthase: PK28_16070.
Step 2: 1-Deoxy-D-xylulose 5-phosphate <=> 2-C-Methyl-D-erythritol 4-phosphate. 2-C-Methyl-D-erythritol 4-phosphate + NADP+ <=> 1-Deoxy-D-xylulose 5-phosphate + NADPH + H+ (R05688, EC 1.1.1.267). Catalysed by 1-deoxy-D-xylulose-5-phosphate reductoisomerase: PK28_14120.
Step 3: 2-C-Methyl-D-erythritol 4-phosphate <=> 4-(Cytidine 5'-diphospho)-2-C-methyl-D-erythritol. 2-C-Methyl-D-erythritol 4-phosphate + CTP <=> 4-(Cytidine 5'-diphospho)-2-C-methyl-D-erythritol + Diphosphate (R05633, EC 2.7.7.60). Catalysed by 2-C-methyl-D-erythritol 4-phosphate cytidylyltransferase: PK28_02780.
Step 4: 4-(Cytidine 5'-diphospho)-2-C-methyl-D-erythritol <=> 2-Phospho-4-(cytidine 5'-diphospho)-2-C-methyl-D-erythritol. 4-(Cytidine 5'-diphospho)-2-C-methyl-D-erythritol + ATP <=> 2-Phospho-4-(cytidine 5'-diphospho)-2-C-methyl-D-erythritol + ADP (R05634, EC 2.7.1.148). Catalysed by 4-diphosphocytidyl-2-C-methyl-D-erythritol kinase: PK28_05500.
Step 5: 2-Phospho-4-(cytidine 5'-diphospho)-2-C-methyl-D-erythritol <=> 2-C-Methyl-D-erythritol 2,4-cyclodiphosphate. 2-Phospho-4-(cytidine 5'-diphospho)-2-C-methyl-D-erythritol <=> 2-C-Methyl-D-erythritol 2,4-cyclodiphosphate + CMP (R05637, EC 4.6.1.12). Catalysed by 2-C-methyl-D-erythritol 2,4-cyclodiphosphate synthase: PK28_03480.
Step 6: 2-C-Methyl-D-erythritol 2,4-cyclodiphosphate <=> 1-Hydroxy-2-methyl-2-butenyl 4-diphosphate. 2-C-Methyl-D-erythritol 2,4-cyclodiphosphate + 2 Reduced ferredoxin <=> 1-Hydroxy-2-methyl-2-butenyl 4-diphosphate + H2O + 2 Oxidized ferredoxin (R08689, EC 1.17.7.1). Catalysed by (E)-4-hydroxy-3-methylbut-2-enyl-diphosphate synthase: PK28_10675. Alternatively: 1-Hydroxy-2-methyl-2-butenyl 4-diphosphate + H2O + Oxidized flavodoxin <=> 2-C-Methyl-D-erythritol 2,4-cyclodiphosphate + Reduced flavodoxin (R10859, EC 1.17.7.3). Catalysed by (E)-4-hydroxy-3-methylbut-2-enyl-diphosphate synthase: PK28_10675.
Step 7: 1-Hydroxy-2-methyl-2-butenyl 4-diphosphate <=> Isopentenyl diphosphate. 1-Hydroxy-2-methyl-2-butenyl 4-diphosphate + 2 Reduced ferredoxin + 2 H+ <=> Isopentenyl diphosphate + 2 Oxidized ferredoxin + H2O (R05884, EC 1.17.7.4). Catalysed by 4-hydroxy-3-methylbut-2-en-1-yl diphosphate reductase: PK28_05105, PK28_06815.
Step 8: Isopentenyl diphosphate <=> Dimethylallyl diphosphate. Reaction R01123. No gene is listed for this step.

## Reaction sequence 14 (genes listed for only part of it)
Step 1: Phosphoenolpyruvate + D-Erythrose 4-phosphate <=> 2-Dehydro-3-deoxy-D-arabino-heptonate 7-phosphate. Phosphoenolpyruvate + D-Erythrose 4-phosphate + H2O <=> 2-Dehydro-3-deoxy-D-arabino-heptonate 7-phosphate + Orthophosphate (R01826, EC 2.5.1.54). Catalysed by 3-deoxy-7-phosphoheptulonate synthase: PK28_08140.
Step 2: 2-Dehydro-3-deoxy-D-arabino-heptonate 7-phosphate <=> 3-Dehydroquinate. 2-Dehydro-3-deoxy-D-arabino-heptonate 7-phosphate <=> 3-Dehydroquinate + Orthophosphate (R03083, EC 4.2.3.4). Catalysed by 3-dehydroquinate synthase: PK28_06065, aroB (PK28_07615).
Step 3: 3-Dehydroquinate <=> 3-Dehydroshikimate. 3-Dehydroquinate <=> 3-Dehydroshikimate + H2O (R03084, EC 4.2.1.10). Catalysed by 3-dehydroquinate dehydratase II: PK28_09095.
Step 4: 3-Dehydroshikimate <=> Shikimate. Reaction R02413. No gene is listed for this step.
Step 5: Shikimate <=> Shikimate 3-phosphate. ATP + Shikimate <=> ADP + Shikimate 3-phosphate (R02412, EC 2.7.1.71). Catalysed by shikimate kinase: PK28_00530.
Step 6: Shikimate 3-phosphate <=> 5-O-(1-Carboxyvinyl)-3-phosphoshikimate. Phosphoenolpyruvate + Shikimate 3-phosphate <=> Orthophosphate + 5-O-(1-Carboxyvinyl)-3-phosphoshikimate (R03460, EC 2.5.1.19). Catalysed by 3-phosphoshikimate 1-carboxyvinyltransferase: PK28_06070.
Step 7: 5-O-(1-Carboxyvinyl)-3-phosphoshikimate <=> Chorismate. 5-O-(1-Carboxyvinyl)-3-phosphoshikimate <=> Chorismate + Orthophosphate (R01714, EC 4.2.3.5). Catalysed by chorismate synthase: PK28_14965.

## Reaction sequence 15 (genes listed for only part of it)
Step 1: L-Aspartate <=> 4-Phospho-L-aspartate. Reaction R00480 (PK28_09015, PK28_12580), as in step 1 of reaction sequence 3.
Step 2: 4-Phospho-L-aspartate <=> L-Aspartate 4-semialdehyde. Reaction R02291 (PK28_16035), as in step 2 of reaction sequence 3.
Step 3: L-Aspartate 4-semialdehyde <=> L-Homoserine. L-Homoserine + NAD+ <=> L-Aspartate 4-semialdehyde + NADH + H+ (R01773, EC 1.1.1.3). Catalysed by homoserine dehydrogenase: PK28_16100. Alternatively: L-Homoserine + NADP+ <=> L-Aspartate 4-semialdehyde + NADPH + H+ (R01775, EC 1.1.1.3). Catalysed by homoserine dehydrogenase: PK28_16100.
Step 4: L-Homoserine <=> O-Phospho-L-homoserine. Reaction R01771. No gene is listed for this step.
Step 5: O-Phospho-L-homoserine <=> L-Threonine. O-Phospho-L-homoserine + H2O <=> L-Threonine + Orthophosphate (R01466, EC 4.2.3.1). Catalysed by threonine synthase: PK28_05350.

## Reaction sequence 16 (genes listed for only part of it)
Step 1: L-Valine <=> 3-Methyl-2-oxobutanoic acid. L-Valine + 2-Oxoglutarate <=> 3-Methyl-2-oxobutanoic acid + L-Glutamate (R01214, EC 2.6.1.42). Catalysed by branched-chain amino acid aminotransferase: PK28_10530, PK28_14065.
Step 2: 3-Methyl-2-oxobutanoic acid <=> 2-Dehydropantoate. 5,10-Methylenetetrahydrofolate + 3-Methyl-2-oxobutanoic acid + H2O <=> Tetrahydrofolate + 2-Dehydropantoate (R01226, EC 2.1.2.11). Catalysed by 3-methyl-2-oxobutanoate hydroxymethyltransferase: PK28_14325.
Step 3: 2-Dehydropantoate <=> (R)-Pantoate. Reaction R02472. No gene is listed for this step.
Step 4: New starting compound: L-Aspartate <=> beta-Alanine. L-Aspartate <=> beta-Alanine + CO2 (R00489, EC 4.1.1.11). Catalysed by aspartate 1-decarboxylase: PK28_02085.
Step 5: (R)-Pantoate + beta-Alanine <=> Pantothenate. ATP + (R)-Pantoate + beta-Alanine <=> AMP + Diphosphate + Pantothenate (R02473, EC 6.3.2.1). Catalysed by pantoate--beta-alanine ligase: PK28_02080.

## Reaction sequence 17 (genes listed for only part of it)
Step 1: Ammonia <=> L-Glutamine. ATP + L-Glutamate + Ammonia <=> ADP + Orthophosphate + L-Glutamine (R00253, EC 6.3.1.2). Catalysed by glutamine synthetase: PK28_10710.
Step 2: L-Glutamine <=> Carbamoyl phosphate. 2 ATP + L-Glutamine + HCO3- + H2O <=> 2 ADP + Orthophosphate + L-Glutamate + Carbamoyl phosphate (R00575, EC 6.3.5.5). Catalysed by carbamoyl-phosphate synthase large subunit: PK28_05280, PK28_11910; carbamoyl-phosphate synthase small subunit: PK28_05285, PK28_11905.
Step 3: Carbamoyl phosphate <=> L-Citrulline. Reaction R01398. No gene is listed for this step.
Step 4: L-Citrulline <=> N-(L-Arginino)succinate. ATP + L-Citrulline + L-Aspartate <=> AMP + Diphosphate + N-(L-Arginino)succinate (R01954, EC 6.3.4.5). Catalysed by argininosuccinate synthase: PK28_05300.
Step 5: N-(L-Arginino)succinate <=> L-Arginine. N-(L-Arginino)succinate <=> Fumarate + L-Arginine (R01086, EC 4.3.2.1). Catalysed by argininosuccinate lyase: PK28_05320.
Step 6: L-Arginine <=> CO2 + Ammonia. Reaction R13308. No gene is listed for this step.

## Reaction sequence 18
Step 1: Chorismate <=> Prephenate (R01715, EC 5.4.99.5). Catalysed by chorismate mutase: PK28_01705, PK28_06060.
Step 2: Prephenate <=> Phenylpyruvate. Prephenate <=> Phenylpyruvate + H2O + CO2 (R01373, EC 4.2.1.51). Catalysed by prephenate dehydratase: PK28_01720.
Step 3: Phenylpyruvate <=> L-Phenylalanine. L-Phenylalanine + 2-Oxoglutarate <=> Phenylpyruvate + L-Glutamate (R00694, EC 2.6.1.1, 2.6.1.9). Catalysed by aspartate aminotransferase: PK28_04885, PK28_06475, PK28_09250, PK28_12245; histidinol-phosphate aminotransferase: PK28_10125.

## Reaction sequence 19
Step 1: Dimethylallyl diphosphate + Isopentenyl diphosphate <=> Geranyl diphosphate. Dimethylallyl diphosphate + Isopentenyl diphosphate <=> Diphosphate + Geranyl diphosphate (R01658, EC 2.5.1.1). Catalysed by geranylgeranyl diphosphate synthase, type II: PK28_01905.
Step 2: Geranyl diphosphate + Isopentenyl diphosphate <=> trans,trans-Farnesyl diphosphate. Geranyl diphosphate + Isopentenyl diphosphate <=> Diphosphate + trans,trans-Farnesyl diphosphate (R02003, EC 2.5.1.10). Catalysed by geranylgeranyl diphosphate synthase, type II: PK28_01905.
Step 3: trans,trans-Farnesyl diphosphate + Isopentenyl diphosphate <=> Geranylgeranyl diphosphate. trans,trans-Farnesyl diphosphate + Isopentenyl diphosphate <=> Diphosphate + Geranylgeranyl diphosphate (R02061, EC 2.5.1.29). Catalysed by geranylgeranyl diphosphate synthase, type II: PK28_01905.

## Reaction sequence 20 (genes listed for only part of it)
Step 1: Lycopene <=> delta-Carotene. Reaction R06963. No gene is listed for this step.
Step 2: delta-Carotene <=> alpha-Carotene (R06962, EC 5.5.1.19). Catalysed by lycopene beta-cyclase: PK28_02805.
Step 3: alpha-Carotene <=> Zeinoxanthin. alpha-Carotene + 2 Reduced ferredoxin + H+ + Oxygen <=> Zeinoxanthin + 2 Oxidized ferredoxin + H2O (R07530, EC 1.14.15.24). Catalysed by beta-carotene 3-hydroxylase: PK28_06780.
Step 4: Zeinoxanthin <=> Lutein. Reaction R07531. No gene is listed for this step.

## Further reactions
- 3-Oxo-OPC8-CoA <=> OPC6-CoA. OPC6-CoA + Acetyl-CoA <=> CoA + 3-Oxo-OPC8-CoA (R07891, EC 2.3.1.16). Catalysed by acetyl-CoA acyltransferase: PK28_03840.
- 3-Oxo-OPC6-CoA <=> OPC4-CoA. OPC4-CoA + Acetyl-CoA <=> CoA + 3-Oxo-OPC6-CoA (R07895, EC 2.3.1.16). Catalysed by acetyl-CoA acyltransferase: PK28_03840.
- 3-Oxo-OPC4-CoA <=> (+)-7-Isojasmonic acid CoA. (+)-7-Isojasmonic acid CoA + Acetyl-CoA <=> CoA + 3-Oxo-OPC4-CoA (R07899, EC 2.3.1.16). Catalysed by acetyl-CoA acyltransferase: PK28_03840.
- Acetyl-CoA <=> Acetoacetyl-CoA. 2 Acetyl-CoA <=> CoA + Acetoacetyl-CoA (R00238, EC 2.3.1.16, 2.3.1.9). Catalysed by acetyl-CoA C-acetyltransferase: PK28_08655; acetyl-CoA acyltransferase: PK28_03840.
- (S)-3-Methyl-2-oxopentanoic acid <=> L-Isoleucine. L-Isoleucine + 2-Oxoglutarate <=> (S)-3-Methyl-2-oxopentanoic acid + L-Glutamate (R02199, EC 2.6.1.42). Catalysed by branched-chain amino acid aminotransferase: PK28_10530, PK28_14065.
- Hydrogen peroxide <=> Oxygen. 2 Hydrogen peroxide <=> Oxygen + 2 H2O (R00009, EC 1.11.1.6). Catalysed by catalase: PK28_05670.
- Glycine <=> L-Serine. 5,10-Methylenetetrahydrofolate + Glycine + H2O <=> Tetrahydrofolate + L-Serine (R00945, EC 2.1.2.1). Catalysed by glycine hydroxymethyltransferase: glyA (PK28_01590).
- Glycine <=> Ammonia. Glycine + Tetrahydrofolate + NAD+ <=> 5,10-Methylenetetrahydrofolate + Ammonia + CO2 + NADH + H+ (R01221, EC 1.4.1.27). Catalysed by glycine cleavage system P protein (glycine dehydrogenase): PK28_00435; dihydrolipoyl dehydrogenase: PK28_00265; glycine cleavage system T protein (aminomethyltransferase): PK28_14005; glycine cleavage system H protein: PK28_16260.
- 2-Methoxy-6-all-trans-polyprenyl-1,4-benzoquinol <=> 5-Methoxy-2-methyl-3-(all-trans-polyprenyl)benzene-1,4-diol. S-Adenosyl-L-methionine + 2-Methoxy-6-all-trans-polyprenyl-1,4-benzoquinol <=> S-Adenosyl-L-homocysteine + 5-Methoxy-2-methyl-3-(all-trans-polyprenyl)benzene-1,4-diol (R09737, EC 2.1.1.201). Catalysed by demethylmenaquinone methyltransferase / 2-methoxy-6-polyprenyl-1,4-benzoquinol methylase: PK28_09045.
- D-Fructose 6-phosphate <=> D-Mannose 6-phosphate. D-Mannose 6-phosphate <=> D-Fructose 6-phosphate (R00772, EC 5.3.1.8). Catalysed by glucose/mannose-6-phosphate isomerase: PK28_03310.
- D-Mannose 6-phosphate <=> D-Mannose 1-phosphate (R01818, EC 5.4.2.8). Catalysed by phosphomannomutase: PK28_03765.
- D-Mannose 1-phosphate <=> GDP-mannose. GTP + D-Mannose 1-phosphate <=> Diphosphate + GDP-mannose (R00885, EC 2.7.7.13). Catalysed by mannose-1-phosphate guanylyltransferase: PK28_14735.
- Anthraniloyl-CoA <=> 2-Methylquinolin-4-ol. Anthraniloyl-CoA + 2 Malonyl-CoA <=> 2-Methylquinolin-4-ol + 3 CO2 + 3 CoA (R12049, EC 2.3.1.-). Catalysed by acyl carrier protein: PK28_03505, PK28_05565.
- Indoleglycerol phosphate <=> Indole. Indoleglycerol phosphate <=> Indole + D-Glyceraldehyde 3-phosphate (R02340, EC 4.2.1.20). Catalysed by tryptophan synthase alpha chain: PK28_08135; tryptophan synthase beta chain: PK28_08130.
- L-Methionine <=> S-Adenosyl-L-methionine. Orthophosphate + Diphosphate + S-Adenosyl-L-methionine <=> ATP + L-Methionine + H2O (R00177, EC 2.5.1.6). Catalysed by S-adenosylmethionine synthetase: PK28_15980.
- ADP-glucose <=> Amylose. ADP-glucose + Amylose <=> ADP + Amylose (R02421, EC 2.4.1.21). Catalysed by starch synthase: PK28_02075.
- Amylose <=> Starch (R02110, EC 2.4.1.18). Catalysed by 1,4-alpha-glucan branching enzyme: PK28_12975, PK28_13450.
- L-Arogenate <=> L-Phenylalanine. L-Arogenate <=> L-Phenylalanine + H2O + CO2 (R00691, EC 4.2.1.51). Catalysed by prephenate dehydratase: PK28_01720.
- L-Histidine => Hercynine. L-Histidine + 3 S-Adenosyl-L-methionine + H+ <=> Hercynine + 3 S-Adenosyl-L-homocysteine (R01169, EC 2.1.1.44). Catalysed by L-histidine Nalpha-methyltransferase: PK28_12240.
- trans,trans-Farnesyl diphosphate <=> di-trans,poly-cis-Undecaprenyl diphosphate. trans,trans-Farnesyl diphosphate + 8 Isopentenyl diphosphate <=> di-trans,poly-cis-Undecaprenyl diphosphate + 8 Diphosphate (R06447, EC 2.5.1.31). Catalysed by undecaprenyl diphosphate synthase: PK28_03690.
- trans,trans-Farnesyl diphosphate <=> all-trans-Octaprenyl diphosphate. trans,trans-Farnesyl diphosphate + 5 Isopentenyl diphosphate <=> all-trans-Octaprenyl diphosphate + 5 Diphosphate (R09248, EC 2.5.1.90). Catalysed by octaprenyl-diphosphate synthase: PK28_07015.

This pathway is Biosynthesis of secondary metabolites - Hymenobacter sp. DG25B.
KEGG pathway hyd01110
Class: Pathway map
